One subsystem of blankName (kaist-sbml/BtaSBML2964), a genome-scale metabolic model of Homo sapiens: 20 reactions and 15 genes.

1. ATP:pantothenate 4'-phosphotransferase, EC 2.7.1.33, 2.7.1.34
   ATP + pantetheine => ADP + H+ + phosphopantetheine  (mitochondria)
   Genes: PANK4 or PANK1 or PANK3 or PANK2
   Evidence: PMID 13163064, 15105273, 15659606

2. [Acyl-carrier-protein] 4'-pantetheine-phosphohydrolase, EC 3.1.4.14
   H+ + mitoApo-[ACP] + phosphopantetheine => H2O + mitoACP  (mitochondria)
   Evidence: PMID 5553404, 5671058

3. ATP:pantetheine-4'-phosphate adenylyltransferase, EC 2.7.7.3
   ATP + H+ + phosphopantetheine => dephospho-CoA + PPi  (mitochondria)
   Genes: COASY
   Evidence: PMID 11923312, 11994049, 13163064, 15893380

4. ATP:dephospho-CoA 3'-phosphotransferase, EC 2.7.1.24
   ATP + dephospho-CoA => ADP + CoA + H+  (mitochondria)
   Genes: COASY
   Evidence: PMID 11923312, 11994049, 13163064, 15893380

5. ATP:pantothenate 4'-phosphotransferase, EC 2.7.1.33
   (R)-4-phosphopantothenoyl-cysteine + ADP + H+ <=> ATP + N-pantothenoylcysteine  (mitochondria)
   Genes: PANK4 or PANK1 or PANK3 or PANK2
   Evidence: PMID 10625688, 13630913, 15105273, 15659606, 16040613

6. N-[(R)-4'-Phosphopantothenoyl]-L-cysteine carboxy-lyase, EC 4.1.1.36
   (R)-4-phosphopantothenoyl-cysteine + H+ => CO2 + phosphopantetheine  (mitochondria)
   Genes: PPCDC
   Evidence: PMID 11923312, 13630913, 15893380, 4459135, 6061681

7. MAR07731, EC 3.1.3.2
   CoA + H2O => dephospho-CoA + Pi  (lysosome)
   Genes: ACP2

8. ATP:dephospho-CoA 3'-phosphotransferase, EC 2.7.1.24
   ATP + dephospho-CoA => ADP + CoA + H+  (cytosol)
   Genes: COASY
   Evidence: PMID 11923312, 11994049, 13163064, 15893380

9. [Acyl-carrier-protein] 4'-pantetheine-phosphohydrolase, EC 3.1.4.14
   [ACP] + H2O => apo-[ACP] + H+ + phosphopantetheine  (cytosol)
   Evidence: PMID 220505, 5671058

10. CoA:apo-[acyl-carrier-protein] pantetheinephosphotransferase, EC 2.7.8.-
   apo-[ACP] + CoA => [ACP] + H+ + PAP  (cytosol)
   Genes: AASDHPPT
   Evidence: PMID 12815048, 4561013

11. ATP:pantetheine-4'-phosphate adenylyltransferase, EC 2.7.7.3
   ATP + H+ + phosphopantetheine <=> dephospho-CoA + PPi  (cytosol)
   Genes: COASY
   Evidence: PMID 11923312, 11994049, 13163064, 15893380

12. Dephospho-CoA nucleotidohydrolase, EC 3.6.1.9
   dephospho-CoA + H2O => AMP + 2 H+ + phosphopantetheine  (cytosol)
   Genes: ENPP3 or ENPP1
   Evidence: PMID 11579996, 11946484

13. pantetheine-4'-phosphate phosphohydrolase
   H2O + phosphopantetheine => pantetheine + Pi  (cytosol)

14. ATP:pantothenate 4'-phosphotransferase, EC 2.7.1.33, 2.7.1.34
   ATP + pantetheine => ADP + H+ + phosphopantetheine  (cytosol)
   Genes: PANK4 or PANK1 or PANK3 or PANK2
   Evidence: PMID 13163064, 15105273, 15659606

15. (R)-pantetheine amidohydrolase, EC 3.5.1.92
   H2O + pantetheine <=> cysteamine + pantothenate  (cytosol)
   Genes: VNN1 or VNN2
   Evidence: PMID 13163064

16. ATP:pantothenate 4'-phosphotransferase, EC 2.7.1.33
   ATP + pantothenate => ADP + D-4-phosphopantothenate + H+  (cytosol)
   Genes: PANK4 or PANK1 or PANK3 or PANK2
   Evidence: PMID 10625688, 11923312, 13630913, 15105273, 15659606, 15893380, 16040613, 17242360, 2995137, 2999132, 4337331, 7084227

17. (R)-4'-phosphopantothenate:L-cysteine ligase, EC 6.3.2.5
   CTP + cysteine + D-4-phosphopantothenate => (R)-4-phosphopantothenoyl-cysteine + CMP + H+ + PPi  (cytosol)
   Genes: PPCS
   Evidence: PMID 11923312, 12906824, 15893380

18. N-[(R)-4'-Phosphopantothenoyl]-L-cysteine carboxy-lyase, EC 4.1.1.36
   (R)-4-phosphopantothenoyl-cysteine + H+ => CO2 + phosphopantetheine  (cytosol)
   Genes: PPCDC
   Evidence: PMID 11923312, 13630913, 15893380, 4459135, 6061681

19. ATP:pantothenate 4'-phosphotransferase, EC 2.7.1.33
   (R)-4-phosphopantothenoyl-cysteine + ADP + H+ <=> ATP + N-pantothenoylcysteine  (cytosol)
   Genes: PANK4 or PANK1 or PANK3 or PANK2
   Evidence: PMID 10625688, 13630913, 15105273, 15659606, 16040613

20. N-((R)-Pantothenoyl)-L-cysteine carboxy-lyase, EC 4.1.1.30
   H+ + N-pantothenoylcysteine => CO2 + pantetheine  (cytosol)
   Genes: SYCE2 or GCDH
   Evidence: PMID 13163064

Subsystem: Pantothenate and CoA biosynthesis